Exchange and demand reactions in Pseudomonas putida KT2440
Subsystem of Pseudomonas_putida_KT2440_SEED_model (yw595/SEED), a genome-scale metabolic model of Pseudomonas putida KT2440. It holds 88 reactions.

Boundary reactions, extracellular, both ways: H2; Quinate; Na+_Na; H2S2O3; 4-Coumarate; L-Isoleucine; L-Tyrosine; Protocatechuate; L-Phenylalanine; Choline; Propionate; PACT; H2O; D-Glucose; 2-Dehydro-D-gluconate; Fumarate; Myristic acid; L-Lactate; L-Methionine; Sulfate; Succinate; D-Fructose; L-Glutamate; D-Ribose; 4-Hydroxybenzoate; ethanesulfonate; Toluol; Benzoate; H2CO3; Vanillin; L-Aspartate; Acetate; Ornithine; L-Valine; L-Threonine; Phosphate; Nitrite; 2-Oxoglutarate; Glycerol; NH3; XAN; L-Lysine; m-Xylene; ddca; L-Alanine; Fe2+; Ni2+; L-Histidine; L-Serine; 3-Oxoadipate; Citrate; Taurine; H+; L-Cysteine; GABA; Caffeate; Co2+; octanoate; Decanoate; L-Leucine; L-Proline; O2; Isocitrate; Glycine; Palmitate; methanesulfonate; D-Lactate; L-Arginine; Ferulate; CO2; Isethionate; pentanesulfonate; cis-Aconitate; Spermidine; D-Glyceraldehyde; BET; Glycolate; Gallate; p-Xylene; GLCN; Catechol; Niacin; L-Malate; Coniferol; Putrescine; Choline sulfate; Vanillate.
Boundary reactions, cytosol, both ways: Biomass.